Fatty acid biosynthesis in Saccharopolyspora erythraea NRRL 2338
Subsystem of KBase model GCF_000062885.1, a genome-scale metabolic model of Saccharopolyspora erythraea NRRL 2338. It holds 37 reactions and 69 genes.
The model file names no subsystems; reactions are grouped by the subsystem or pathway that their identifiers have in BiGG, VMH, KEGG or MetaCyc, so a group may be only a fragment of its pathway.

1. Butyryl-[acyl-carrier protein]:malonyl-CoA C-acyltransferase(decarboxylating, oxoacyl- and enoyl-reducing and thioester-hydrolysing), EC 1.3.1.10
   NADPH + 2 H+ + But-2-enoyl-[acyl-carrier protein] -> NADP + Butyryl-ACP  (cytosol)
   Genes: SACE_RS21345
   KEGG R04430

2. butyryl-[acyl-carrier protein]:malonyl-[acyl-carrier-protein] C-acyltransferase (decarboxylating), EC 2.3.1.179, 2.3.1.180, 2.3.1.41
   Butyryl-ACP + Malonyl-acyl-carrierprotein- -> CO2 + 3-Oxohexanoyl-[acp] + ACP  (cytosol)
   Genes: SACE_RS07470 and SACE_RS26520 and SACE_RS16800 and SACE_RS20050 and SACE_RS14400 and SACE_RS28515 and SACE_RS07480 and SACE_RS22145 and SACE_RS02980 and SACE_RS26530
   KEGG R04952

3. (3R)-3-Hydroxyhexanoyl-[acyl-carrier-protein]:NADP+ oxidoreductase, EC 1.1.1.100, 2.3.1.85, 2.3.1.86
   NADP + D-3-Hydroxyhexanoyl-[acp] <-> NADPH + 3-Oxohexanoyl-[acp]  (cytosol)
   Genes: SACE_RS34110 and SACE_RS26040 and SACE_RS16350 and SACE_RS20265 and SACE_RS22310 and SACE_RS13340 and SACE_RS23295 and SACE_RS35255 and SACE_RS19475 and SACE_RS10785 and SACE_RS13280 and SACE_RS13335 and SACE_RS25710 and SACE_RS30040 and SACE_RS24420 and SACE_RS12625 and fabG [SACE_RS25985] and SACE_RS17845
   KEGG R04953

4. [Acyl-carrier-protein] acetyltransferase
   CoA + H+ + hexadecanoyl-acp <-> Palmitoyl-CoA + ACP  (cytosol)
   Genes: SACE_RS03545 and SACE_RS13470 and SACE_RS12755 and SACE_RS12800 and SACE_RS03535 and SACE_RS07485 and SACE_RS22180 and SACE_RS03550

5. Malonyl-CoA:[acyl-carrier-protein] S-malonyltransferase, EC 2.3.1.39, 2.3.1.85, 2.3.1.86
   H+ + Malonyl-CoA + ACP <-> CoA + Malonyl-acyl-carrierprotein-  (cytosol)
   Genes: SACE_RS13470 and SACE_RS03545 and SACE_RS12755 and SACE_RS12800 and SACE_RS07485 and SACE_RS03535 and SACE_RS22180 and SACE_RS03550
   KEGG R01626

6. hexanoyl-[acyl-carrier protein]:malonyl-[acyl-carrier-protein] C-acyltransferase (decarboxylating), EC 2.3.1.179, 2.3.1.180, 2.3.1.41
   H+ + Hexanoyl-ACP + Malonyl-acyl-carrierprotein- -> CO2 + 3-oxooctanoyl-acp + ACP  (cytosol)
   Genes: SACE_RS07470 and SACE_RS26520 and SACE_RS16800 and SACE_RS20050 and SACE_RS14400 and SACE_RS28515 and SACE_RS07480 and SACE_RS22145 and SACE_RS02980 and SACE_RS26530
   KEGG R04957

7. (3R)-3-Hydroxyoctanoyl-[acyl-carrier-protein]:NADP+ oxidoreductase, EC 1.1.1.100, 2.3.1.85, 2.3.1.86
   NADP + (R)-3-Hydroxyoctanoyl-[acyl-carrier protein] <-> NADPH + H+ + 3-oxooctanoyl-acp  (cytosol)
   Genes: SACE_RS35255 and SACE_RS20265 and SACE_RS26040 and SACE_RS34110 and SACE_RS22310 and SACE_RS23295 and SACE_RS16350 and SACE_RS12625 and SACE_RS19475 and SACE_RS13280 and SACE_RS10785 and SACE_RS30040 and SACE_RS13335 and fabG [SACE_RS25985] and SACE_RS25710 and SACE_RS24420 and SACE_RS13340 and SACE_RS17845
   KEGG R04536

8. acetyl-CoA:[acyl-carrier-protein] S-acetyltransferase, EC 2.3.1.179, 2.3.1.180, 2.3.1.38
   Acetyl-CoA + ACP <-> CoA + Acetyl-ACP  (cytosol)
   Genes: SACE_RS07470 and SACE_RS26520 and SACE_RS16800 and SACE_RS20050 and SACE_RS14400 and SACE_RS28515 and SACE_RS07480 and SACE_RS22145 and SACE_RS02980 and SACE_RS26530
   KEGG R01624

9. Acyl-[acyl-carrier-protein]:malonyl-[acyl-carrier-protein] C-acyltransferase (decarboxylating), EC 2.3.1.179, 2.3.1.180, 2.3.1.41
   Malonyl-acyl-carrierprotein- + Acetyl-ACP -> CO2 + Acetoacetyl-ACP + ACP  (cytosol)
   Genes: SACE_RS07470 and SACE_RS26520 and SACE_RS16800 and SACE_RS20050 and SACE_RS28515 and SACE_RS14400 and SACE_RS07480 and SACE_RS22145 and SACE_RS02980 and SACE_RS26530
   KEGG R04355

10. (3R)-3-Hydroxybutanoyl-[acyl-carrier protein]:NADP+ oxidoreductase, EC 1.1.1.100, 2.3.1.85, 2.3.1.86
   NADP + (R)-3-Hydroxybutanoyl-[acyl-carrier protein] <-> NADPH + Acetoacetyl-ACP  (cytosol)
   Genes: SACE_RS34110 and SACE_RS26040 and SACE_RS16350 and SACE_RS35255 and SACE_RS22310 and SACE_RS13340 and SACE_RS23295 and SACE_RS20265 and SACE_RS19475 and SACE_RS13280 and SACE_RS10785 and SACE_RS13335 and SACE_RS25710 and SACE_RS30040 and SACE_RS24420 and SACE_RS12625 and fabG [SACE_RS25985] and SACE_RS17845
   KEGG R04533

11. fatty-acyl-ACP synthase (n-C14:0ACP), mitochondrial
   H2O + 2 NADP + CO2 + Myristoyl-ACP + ACP -> 2 NADPH + 2 H+ + Dodecanoyl-ACP + Malonyl-acyl-carrierprotein-  (cytosol)

12. dodecanoyl-[acyl-carrier-protein]:malonyl-[acyl-carrier-protein] C-acyltransferase (decarboxylating), EC 2.3.1.179, 2.3.1.180, 2.3.1.41
   Dodecanoyl-ACP + Malonyl-acyl-carrierprotein- -> CO2 + 3-oxotetradecanoyl-acp + ACP  (cytosol)
   Genes: SACE_RS07470 and SACE_RS26520 and SACE_RS20050 and SACE_RS16800 and SACE_RS14400 and SACE_RS28515 and SACE_RS07480 and SACE_RS02980 and SACE_RS22145 and SACE_RS26530
   KEGG R04726

13. (3R)-3-Hydroxytetradecanoyl-[acyl-carrier-protein]:NADP+ oxidoreductase, EC 1.1.1.100, 2.3.1.85, 2.3.1.86
   NADP + HMA <-> NADPH + 3-oxotetradecanoyl-acp  (cytosol)
   Genes: SACE_RS35255 and SACE_RS20265 and SACE_RS26040 and SACE_RS34110 and SACE_RS22310 and SACE_RS23295 and SACE_RS16350 and SACE_RS12625 and SACE_RS19475 and SACE_RS13280 and SACE_RS10785 and SACE_RS30040 and SACE_RS13335 and SACE_RS25710 and fabG [SACE_RS25985] and SACE_RS24420 and SACE_RS13340 and SACE_RS17845
   KEGG R04566

14. Decanoyl-[acyl-carrier protein]:malonyl-[acyl-carrier-protein] C-acyltransferase (decarboxylating), EC 2.3.1.179, 2.3.1.180, 2.3.1.41
   Decanoyl-ACP + Malonyl-acyl-carrierprotein- -> CO2 + 3-oxododecanoyl-acp + ACP  (cytosol)
   Genes: SACE_RS07470 and SACE_RS26520 and SACE_RS20050 and SACE_RS16800 and SACE_RS14400 and SACE_RS28515 and SACE_RS07480 and SACE_RS02980 and SACE_RS22145 and SACE_RS26530
   KEGG R04963

15. (3R)-3-Hydroxydodecanoyl-[acyl-carrier-protein]:NADP+ oxidoreductase, EC 1.1.1.100, 2.3.1.85, 2.3.1.86
   NADP + D-3-Hydroxydodecanoyl-[acp] <-> NADPH + 3-oxododecanoyl-acp  (cytosol)
   Genes: SACE_RS35255 and SACE_RS20265 and SACE_RS16350 and SACE_RS26040 and SACE_RS22310 and SACE_RS23295 and SACE_RS34110 and SACE_RS12625 and SACE_RS19475 and SACE_RS10785 and SACE_RS13280 and SACE_RS25710 and SACE_RS13335 and fabG [SACE_RS25985] and SACE_RS30040 and SACE_RS24420 and SACE_RS13340 and SACE_RS17845
   KEGG R04964

16. Tetradecanoyl-[acyl-carrier protein]:malonyl-[acyl-carrier-protein] C-acyltransferase (decarboxylating), EC 2.3.1.179, 2.3.1.180, 2.3.1.41
   Myristoyl-ACP + Malonyl-acyl-carrierprotein- -> CO2 + 3-oxohexadecanoyl-acp + ACP  (cytosol)
   Genes: SACE_RS07470 and SACE_RS26520 and SACE_RS20050 and SACE_RS16800 and SACE_RS14400 and SACE_RS28515 and SACE_RS07480 and SACE_RS02980 and SACE_RS22145 and SACE_RS26530
   KEGG R04968

17. (3R)-3-Hydroxypalmitoyl-[acyl-carrier-protein]:NADP+ oxidoreductase, EC 1.1.1.100, 2.3.1.85, 2.3.1.86
   NADP + R-3-hydroxypalmitoyl-acyl-carrierprotein- <-> NADPH + 3-oxohexadecanoyl-acp  (cytosol)
   Genes: SACE_RS35255 and SACE_RS20265 and SACE_RS16350 and SACE_RS34110 and SACE_RS22310 and SACE_RS23295 and SACE_RS26040 and SACE_RS13340 and SACE_RS19475 and SACE_RS10785 and SACE_RS13280 and fabG [SACE_RS25985] and SACE_RS13335 and SACE_RS25710 and SACE_RS30040 and SACE_RS24420 and SACE_RS12625 and SACE_RS17845
   KEGG R04543

18. Octanoyl-[acyl-carrier protein]:malonyl-[acyl-carrier-protein] C-acyltransferase (decarboxylating), EC 2.3.1.179, 2.3.1.180, 2.3.1.41
   Octanoyl-ACP + Malonyl-acyl-carrierprotein- -> CO2 + 3-oxodecanoyl-acp + ACP  (cytosol)
   Genes: SACE_RS07470 and SACE_RS26520 and SACE_RS20050 and SACE_RS16800 and SACE_RS14400 and SACE_RS28515 and SACE_RS07480 and SACE_RS02980 and SACE_RS22145 and SACE_RS26530
   KEGG R04960

19. (3R)-3-Hydroxydecanoyl-[acyl-carrier-protein]:NADP+ oxidoreductase, EC 1.1.1.100, 2.3.1.85, 2.3.1.86
   NADP + (R)-3-Hydroxydecanoyl-[acyl-carrier protein] <-> NADPH + H+ + 3-oxodecanoyl-acp  (cytosol)
   Genes: SACE_RS35255 and SACE_RS20265 and SACE_RS16350 and SACE_RS34110 and SACE_RS22310 and SACE_RS23295 and SACE_RS13340 and SACE_RS26040 and SACE_RS19475 and SACE_RS10785 and SACE_RS13280 and SACE_RS25710 and SACE_RS13335 and fabG [SACE_RS25985] and SACE_RS30040 and SACE_RS24420 and SACE_RS12625 and SACE_RS17845
   KEGG R04534

20. biotin-carboxyl-carrier-protein:carbon-dioxide ligase (ADP-forming), EC 6.3.4.14
   ATP + H2CO3 + Holo-[carboxylase] <-> ADP + Phosphate + H+ + Carboxybiotin-carboxyl-carrier protein  (cytosol)
   Genes: SACE_RS00130 and SACE_RS16490 and SACE_RS31315 and accC [SACE_RS00135]
   KEGG R04385

21. Dodecanoyl-[acyl-carrier protein]:malonyl-CoA C-acyltransferase(decarboxylating, oxoacyl- and enoyl-reducing), EC 1.3.1.9, 2.3.1.86
   NADH + 2 H+ + (2E)-Dodecenoyl-[acp] -> NAD + Dodecanoyl-ACP  (cytosol)
   Genes: fabI [SACE_RS18350]
   KEGG R04724

22. Tetradecanoyl-[acyl-carrier protein]:malonyl-CoA C-acyltransferase(decarboxylating, oxoacyl- and enoyl-reducing and thioester-hydrolysing), EC 1.3.1.10, 2.3.1.85
   NADPH + 2 H+ + (2E)-Tetradecenoyl-[acp] -> NADP + Myristoyl-ACP  (cytosol)
   Genes: SACE_RS21345
   KEGG R04967

23. Decanoyl-[acyl-carrier protein]:malonyl-CoA C-acyltransferase(decarboxylating, oxoacyl- and enoyl-reducing), EC 1.3.1.9, 2.3.1.86
   NADH + 2 H+ + (2E)-Decenoyl-[acp] -> NAD + Decanoyl-ACP  (cytosol)
   Genes: fabI [SACE_RS18350]
   KEGG R04961

24. Decanoyl-[acyl-carrier protein]:malonyl-CoA C-acyltransferase(decarboxylating, oxoacyl- and enoyl-reducing and thioester-hydrolysing), EC 1.3.1.10, 2.3.1.85
   NADPH + 2 H+ + (2E)-Decenoyl-[acp] -> NADP + Decanoyl-ACP  (cytosol)
   Genes: SACE_RS21345
   KEGG R04962

25. Butyryl-[acyl-carrier protein]:malonyl-CoA C-acyltransferase(decarboxylating, oxoacyl- and enoyl-reducing), EC 1.3.1.9, 2.3.1.86
   NADH + 2 H+ + But-2-enoyl-[acyl-carrier protein] -> NAD + Butyryl-ACP  (cytosol)
   Genes: fabI [SACE_RS18350]
   KEGG R04429

26. rxn07579, EC 1.3.1.-, 1.3.1.9
   NADH + H+ + (2E)-Octadecenoyl-[acp] <-> NAD + Stearoyl-[acyl-carrier protein]  (cytosol)
   Genes: fabI [SACE_RS18350]
   KEGG R07765

27. fatty-acid--CoA ligase (hexadecenoate), peroxisomal
   ATP + CoA + hexadecenoate -> PPi + AMP + Hexadecenoyl-CoA  (cytosol)
   Genes: SACE_RS19515 and SACE_RS06330 and SACE_RS24315 and SACE_RS33505 and SACE_RS26045 and SACE_RS14810 and SACE_RS15595 and SACE_RS29680 and SACE_RS20870 and SACE_RS23870 and SACE_RS03985 and SACE_RS08335 and SACE_RS02840 and SACE_RS16710 and SACE_RS14730 and SACE_RS16695 and SACE_RS25795 and SACE_RS05815 and SACE_RS13575 and SACE_RS19585 and SACE_RS02965 and SACE_RS15290 and SACE_RS18700 and SACE_RS30620

28. Hexanoyl-[acyl-carrier protein]:oxoacyl- and enoyl-reducing and thioester-hydrolysing), EC 1.3.1.10, 1.3.1.39, 2.3.1.85
   NADPH + H+ + (2E)-Hexenoyl-[acp] -> NADP + Hexanoyl-ACP  (cytosol)
   Genes: SACE_RS21345
   KEGG R04956

29. Octanoyl-[acyl-carrier protein]:malonyl-CoA C-acyltransferase(decarboxylating, oxoacyl- and enoyl-reducing), EC 1.3.1.9, 2.3.1.86
   NADH + H+ + (2E)-Octenoyl-[acp] -> NAD + Octanoyl-ACP  (cytosol)
   Genes: fabI [SACE_RS18350]
   KEGG R04958

30. Palmitate:CoA ligase (AMP-forming), EC 6.2.1.3
   ATP + CoA + Palmitate -> PPi + AMP + H+ + Palmitoyl-CoA  (cytosol)
   Genes: SACE_RS19515 and SACE_RS06330 and SACE_RS24315 and SACE_RS33505 and SACE_RS26045 and SACE_RS14810 and SACE_RS15595 and SACE_RS29680 and SACE_RS20870 and SACE_RS23870 and SACE_RS03985 and SACE_RS08335 and SACE_RS02840 and SACE_RS16710 and SACE_RS14730 and SACE_RS16695 and SACE_RS05815 and SACE_RS25795 and SACE_RS13575 and SACE_RS02965 and SACE_RS19585 and SACE_RS15290 and SACE_RS18700 and SACE_RS30620
   KEGG R01280

31. Hexadecanoyl-[acyl-carrier protein:malonyl-CoA C-acyltransferase(decarboxylating, oxoacyl- and enoyl-reducing and thioester-hydrolysing), EC 1.3.1.10, 2.3.1.85
   NADPH + H+ + (2E)-Hexadecenoyl-[acp] -> NADP + hexadecanoyl-acp  (cytosol)
   Genes: SACE_RS21345
   KEGG R04970

32. Acetyl-CoA:carbon-dioxide ligase (ADP-forming), EC 6.4.1.2
   ATP + Acetyl-CoA + H2CO3 <-> ADP + Phosphate + H+ + Malonyl-CoA  (cytosol)
   Genes: SACE_RS15295 or (SACE_RS25010 and SACE_RS30895)
   KEGG R00742

33. Dodecanoyl-[acyl-carrier protein]: malonyl-CoA C-acyltransferase(decarboxylating, oxoacyl- and enoyl-reducing and thioester-hydrolysing), EC 1.3.1.10, 1.3.1.39, 2.3.1.85
   NADPH + 2 H+ + (2E)-Dodecenoyl-[acp] -> NADP + Dodecanoyl-ACP  (cytosol)
   Genes: SACE_RS21345
   KEGG R04725

34. Hexadecanoyl-[acyl-carrier protein]:malonyl-CoA C-acyltransferase(decarboxylating, oxoacyl- and enoyl-reducing), EC 1.3.1.9, 2.3.1.86
   NADH + H+ + (2E)-Hexadecenoyl-[acp] -> NAD + hexadecanoyl-acp  (cytosol)
   Genes: fabI [SACE_RS18350]
   KEGG R04969

35. Tetradecanoyl-[acyl-carrier protein]:malonyl-CoA C-acyltransferase(decarboxylating, oxoacyl- and enoyl-reducing), EC 1.3.1.9, 2.3.1.86
   NADH + 2 H+ + (2E)-Tetradecenoyl-[acp] -> NAD + Myristoyl-ACP  (cytosol)
   Genes: fabI [SACE_RS18350]
   KEGG R04966

36. Octanoyl-[acyl-carrier protein]:malonyl-CoA C-acyltransferase(decarboxylating, oxoacyl- and enoyl-reducing and thioester-hydrolysing), EC 1.3.1.10, 1.3.1.39, 2.3.1.85
   NADPH + H+ + (2E)-Octenoyl-[acp] -> NADP + Octanoyl-ACP  (cytosol)
   Genes: SACE_RS21345
   KEGG R04959

37. Hexanoyl-[acyl-carrier protein]:malonyl-CoA C-acyltransferase(decarboxylating, oxoacyl- and enoyl-reducing), EC 1.3.1.9, 2.3.1.86
   NADH + H+ + (2E)-Hexenoyl-[acp] -> NAD + Hexanoyl-ACP  (cytosol)
   Genes: fabI [SACE_RS18350]
   KEGG R04955